One subsystem of AGORA2 Salmonella enterica subsp enterica serovar Agona str 72 A 52, a genome-scale metabolic model of Salmonella enterica subsp enterica serovar Agona str 72 A 52, version 2.01: 19 reactions and 14 genes.

reaction | equation | compartment | EC | gene rule | PMID
8-amino-7-oxononanoate synthase | L-alanine + H+ + Pimeloyl-CoA ⇌ 8-Amino-7-oxononanoate + CO2 + CoA | cytosol | 2.3.1.47 | - | -
adenosylmethionine-8-amino-7-oxononanoate transaminase | 8-Amino-7-oxononanoate + S-Adenosyl-L-methionine ⇌ S-Adenosyl-4-methylthio-2-oxobutanoate + 7,8-Diaminononanoate | cytosol | 2.6.1.62 | 1265674.3.3995.peg | -
dethiobiotin synthase | ATP + CO2 + 7,8-Diaminononanoate → ADP + Dethiobiotin + 3 H+ + phosphate | cytosol | 6.3.3.3 | 1265674.3.2710.peg or 1265674.3.2711.peg or 1265674.3.3991.peg | -
Biotin synthase | S-Adenosyl-L-methionine + Dethiobiotin + Sulfur → Biotin + 5-Deoxyadenosine + H+ + L-methionine | cytosol | 2.8.1.6 | 1265674.3.3994.peg | -
Biotin-amide amidohydrolase | Biotin amide + H2O ⇌ Biotin + Ammonium | cytosol | - | WP_000800208.1 or SA72_RS20855 | -
Biotin sulfoxide reductase | d-biotin d-sulfoxide + H+ + NADH → Biotin + H2O + NAD+ | cytosol | 1.-.-.- | SA72_RS24250 or WP_000148467.1 | -
Biotin sulfoxide reductase | d-biotin d-sulfoxide + H+ + NADPH → Biotin + H2O + NADP+ | cytosol | 1.-.-.- | WP_000148467.1 or SA72_RS24250 | -
biotin-carboxyl-carrier-protein:carbon-dioxide ligase (ADP-forming) | Holocarboxylase (biotin covalent bound to Lys residue of apoC) + ATP + Bicarbonate → ADP + Carboxybiotin-carboxyl-carrier protein + H+ + phosphate | cytosol | - | (SA72_RS12745 and SA72_RS12740 and unknown gene and SA72_RS20915) or WP_000815602.1 | -
Biotinidase (Biotin) | Biocytin + H2O → Biotin + L-lysine | cytosol | 3.5.1.12 | SA72_RS20855 or WP_000800208.1 | -
Malonyl-CoA methyltransferase BioC | S-Adenosyl-L-methionine + Malonyl-CoA → S-Adenosyl-L-homocysteine + Malonyl-CoA methyl ester | cytosol | 2.1.1.197 | - | -
Malonyl-CoA condensation catalyzed by FabH | H+ + Malonyl-[acyl-carrier protein] + Malonyl-CoA methyl ester → 3-ketoglutaryl-ACP methyl ester + CO2 + CoA | cytosol | - | - | -
3-ketoacyl-ACP-reductase (FabG) | 3-ketoglutaryl-ACP methyl ester + H+ + NADPH → 3-hydroxyglutaryl-ACP methyl ester + NADP+ | cytosol | - | - | -
3-hydroxyacyl-ACP-dehydratase (FabZ) | 3-hydroxyglutaryl-ACP methyl ester → Enoylglutaryl-ACP methyl ester + H2O | cytosol | - | - | -
Enoyl-ACP-reductase (FabI) | Enoylglutaryl-ACP methyl ester + H+ + NADPH → Glutaryl-ACP methyl ester + NADP+ | cytosol | - | - | -
Glutaryl-ACP condensation catalyzed by FabB or FabF | Glutaryl-ACP methyl ester + H+ + Malonyl-[acyl-carrier protein] → 3-ketopimeloyl-ACP methyl ester + acyl carrier protein + CO2 | cytosol | - | - | -
3-ketoacyl-ACP-reductase (FabG) | 3-ketopimeloyl-ACP methyl ester + H+ + NADPH → 3-hydroxypimeloyl-ACP methyl ester + NADP+ | cytosol | - | - | -
3-hydroxyacyl-ACP-dehydratase (FabZ) | 3-hydroxypimeloyl-ACP methyl ester → Enoylpimeloyl-ACP methyl ester + H2O | cytosol | - | - | -
Enoyl-ACP-reductase (FabI) | Enoylpimeloyl-ACP methyl ester + H+ + NADPH → NADP+ + Pimeloyl-ACP methyl ester | cytosol | - | - | -
Cleavage of ester from pimeloyl-ACP methyl ester (BioH) | H2O + Pimeloyl-ACP methyl ester → H+ + methanol + Pimeloyl-ACP | cytosol | 3.1.1.85 | 1265674.3.959_4.peg | -

Subsystem: Biotin metabolism